Dioxin degradation in Burkholderia cenocepacia H111
Subsystem of AGORA2 Burkholderia cenocepacia H111, a genome-scale metabolic model of Burkholderia cenocepacia H111, version 2.01. It holds 3 reactions and 1 gene.

1. biphenyl,NADH:oxygen oxidoreductase (2,3-hydroxylating)
   H+ + NADPH + O2 + Phenylbenzene => cis-2,3-Dihydro-2,3-dihydroxybiphenyl + NADP+  (cytosol)
   Genes: WP_006494769.1

2. biphenyl,NADH:oxygen oxidoreductase (2,3-hydroxylating)
   4-Monochloro-biphenyl + H+ + NADH + O2 => cis-2,3-Dihydro-2,3-dihydroxy-4-chlorobiphenyl + NAD+  (cytosol)
   Genes: WP_006494769.1

3. biphenyl,NADH2:oxygen oxidoreductase (2,3-hydroxylating)
   H+ + NADH + O2 + Phenylbenzene => cis-2,3-Dihydro-2,3-dihydroxybiphenyl + NAD+  (cytosol)
   Genes: WP_006494769.1